Terpenoid backbone biosynthesis in an organism or community that the file does not name
Subsystem of W293_S158.asm1 (Gibbons-Lab/2023_cdiff_venturelli), a genome-scale metabolic model of an organism or community that the file does not name. It holds 6 reactions and 4 genes.
The model file names no subsystems; reactions are grouped by the subsystem or pathway that their identifiers have in BiGG, VMH, KEGG or MetaCyc, so a group may be only a fragment of its pathway.

reaction | equation | compartment | EC | gene rule | PMID
HMGL: Hydroxymethylglutaryl-CoA lyase | Hydroxymethylglutaryl CoA => Acetoacetate + Acetyl-CoA | cytosol | 4.1.3.4 | W293_S158_k141_73_19 | -
MECDPDH4E | 2-C-methyl-D-erythritol 2,4-cyclodiphosphate + Reduced ferredoxin + H+ <=> Oxidized ferredoxin + 1-hydroxy-2-methyl-2-(E)-butenyl 4-diphosphate + H2O | cytosol | - | W293_S158_k141_74_51 | -
DMPPS_syn: 1-hydroxy-2-methyl-2-(E)-butenyl 4-diphosphate reductase (dmpp) | 1-hydroxy-2-methyl-2-(E)-butenyl 4-diphosphate + H+ + NADPH => Dimethylallyl diphosphate + H2O + NADP+ | cytosol | 1.17.1.2 | W293_S158_k141_80_231 | -
IPDPS_syn: 1-hydroxy-2-methyl-2-(E)-butenyl 4-diphosphate reductase (ipdp) | 1-hydroxy-2-methyl-2-(E)-butenyl 4-diphosphate + H+ + NADPH => H2O + Isopentenyl diphosphate + NADP+ | cytosol | 1.17.1.2 | W293_S158_k141_80_231 | -
GGTT: Geranylgeranyltranstransferase | Geranylgeranyl diphosphate + Isopentenyl diphosphate => All trans Pentaprenyl diphosphate + Diphosphate | cytosol | 2.5.1.81 | W293_S158_k141_81_281 | -
PPTT: Trans pentaprenyltranstransferase | Isopentenyl diphosphate + All trans Pentaprenyl diphosphate => All trans Hexaprenyl diphosphate + Diphosphate | cytosol | 2.5.1.- | - | -

Genes: W293_S158_k141_80_231, W293_S158_k141_81_281, W293_S158_k141_73_19, W293_S158_k141_74_51